Exchange/demand reaction in Escherichia coli 99 0815
Subsystem of AGORA2 Escherichia coli 99 0815, a genome-scale metabolic model of Escherichia coli 99 0815, version 2.01. It holds 575 reactions and 117 genes.

reaction | equation | compartment | EC | gene rule | PMID
Demand for ATP, Cytosolic | ATP + H2O -> ADP + H+ + phosphate | cytosol | - | - | -
DNA replication | -> DNA replication | cytosol | - | unknown gene and (BC13_RS03995 or WP_000072067.1) and (WP_001411704.1 or BC13_RS07150 or WP_000833607.1 or WP_024178323.1 or WP_000918827.1 or WP_000833628.1) and BC13_RS21230 and (WP_001295576.1 or BC13_RS16560) and BC13_RS03465 and BC13_RS22740 and (WP_001281251.1 or BC13_RS11210) and BC13_RS07370 and unknown gene and BC13_RS03085 and unknown gene and BC13_RS20485 and (WP_000126695.1 or BC13_RS02220) and unknown gene and BC13_RS17800 and BC13_RS03985 and unknown gene and (BC13_RS03980 or WP_000059116.1) and unknown gene and BC13_RS07300 and BC13_RS10125 and unknown gene | -
Protein biosynthesis | -> Protein biosynthesis | cytosol | - | BC13_RS15080 and BC13_RS00590 and BC13_RS00565 and BC13_RS00640 and BC13_RS02660 and unknown gene and BC13_RS06075 and BC13_RS00585 and unknown gene and BC13_RS14690 and (BC13_RS18430 or BC13_RS22125 or BC13_RS03080) and BC13_RS20930 and BC13_RS06365 and BC13_RS12185 and BC13_RS04830 and BC13_RS07155 and BC13_RS14675 and BC13_RS08940 and BC13_RS04495 and BC13_RS01515 and BC13_RS00645 and BC13_RS02665 and BC13_RS0123945 and unknown gene and BC13_RS23505 and BC13_RS13845 and BC13_RS06660 and BC13_RS00635 and BC13_RS00655 and (BC13_RS07975 or BC13_RS01860) and BC13_RS00620 and BC13_RS0126740 and BC13_RS14685 and BC13_RS11920 and BC13_RS03975 and BC13_RS06370 and BC13_RS00625 and BC13_RS06560 and BC13_RS00570 and BC13_RS09655 and BC13_RS00665 and BC13_RS00595 and BC13_RS00675 and BC13_RS22815 and BC13_RS13910 and BC13_RS09230 and BC13_RS00650 and BC13_RS14680 and (BC13_RS00525 or WP_000004459.1) and BC13_RS00680 and BC13_RS00615 and BC13_RS05895 and BC13_RS06555 and BC13_RS02655 and BC13_RS17850 and BC13_RS20475 and BC13_RS04500 and BC13_RS00600 and BC13_RS00660 and BC13_RS00605 and BC13_RS04835 and BC13_RS22720 and BC13_RS0126735 and (BC13_RS00575 or BC13_RS22130) and BC13_RS00610 and BC13_RS06070 and BC13_RS01505 and BC13_RS00670 and BC13_RS09215 and BC13_RS01305 and BC13_RS00710 and BC13_RS00555 and BC13_RS11745 and BC13_RS00630 and BC13_RS14695 and unknown gene and BC13_RS01510 | -
RNA transcription | -> RNA transcription | cytosol | - | (WP_001031057.1 or BC13_RS06640) and BC13_RS02645 and unknown gene and BC13_RS02650 and unknown gene and BC13_RS00560 and (BC13_RS07145 or WP_000437371.1) and BC13_RS09225 and BC13_RS10735 and BC13_RS07200 and unknown gene and BC13_RS09390 and (WP_000239733.1 or BC13_RS03970) | -
Boundary reactions, cytosol, leaves the system: 4-Hydroxy-benzyl alcohol; 5-deoxyribose; 5-Methylthio-D-ribose; S-Adenosyl-4-methylthio-2-oxobutanoate; glycolaldehyde; Hydroquinone; Sodium; Biotin; 5-Deoxyadenosine; glycine betaine; KDO(2)-lipid IV(A) with laurate; [ThiS protein].
Boundary reactions, cytosol, both ways: 4,5-dihydroxy-2,3-pentanedione; Produced biomass; 5,6-Dimethylbenzimidazole; Sulfur; Thiocarboxy-[ThiS protein].
Boundary reactions, extracellular space, both ways: 1,5-Diaminopentane; 1-hydroxy S-ibuprofen; 1-hydroxy S-ibuprofen-glucuronide; 1-OH-midazolam-glucuronide; 1-OH-midazolam; 2-Dehydro-3-deoxy-D-gluconate; 2-Demethylmenaquinone 8; 2-hydroxy-atorvastatin-acid / ortho-hydroxy-atorvastatin acid; 2-hydroxy-atorvastatin-acyl-glucuronide; 2-hydroxy-atorvastatin-lactone / ortho-hydroxy-atorvastatin lactone; 2-hydroxy-atorvastatin-lactone-glucuronide; 2-hydroxy-S-ibuprofen; 2-hydroxy S-ibuprofen-glucuronide; 2-Oxobutanoate; 2-Hydroxycarbamazepine; 2-Hydroxy Carbamazepine Glucuronide; 2-Hydroxymetronidazole; 2-Hydroxymetronidazole Glucuronide; L-dopa; 3-hydroxy S-ibuprofen; 3-hydroxy S-ibuprofen-glucuronide; 3-methoxy-acetaminophen; 3-Hydroxycarbamazepine; 3-Hydroxy Carbamazepine Glucuronide; 3-Hydroxydesloratadine; 3-Hydroxydesloratadine Glucuronide; 3-Hydroxy N-Desethylamiodarone (3-Hydroxy_MDEA) (M8); 3-Hydroxy N-Desethylamiodarone Glucuronide (3-Hydroxy_MDEA_Glc) (M15); 3-Hydroxymorphinan; 3-Hydroxymorphinan O-Glucuronide; 4-Aminobutanoate; 4-Aminobenzoate; 4-Dehydroxytempol; 4-Dehydroxytempol 1-O-Glucuronide; 4-OH-midazolam-glucuronide; 4-Hydroxydiclofenac; 4-Hydroxydiclofenac Glucuronide; 4-Hydroxybenzyl Ketoprofen; 4-Hydroxybenzyl Ketoprofen Glucuronide; 4-Hydroxy Levamisole (M1); 4-Hydroxy Levamisole Glucuronide; 4-Hydroxymethamphetamine; 4-Hydroxymethamphetamine Glucuronide; 4-Hydroxypropanolol; 4-Hydroxypropranolol Glucuronide; 4-Hydroxytriazolam; 4-Hydroxy Triazolam Glucuronide; 4-Hydroxyvoriconazole; 4-Hydroxyvoriconazole Glucuronide; 4-OH-midazolam; 5-Aminosalicylic Acid (Mesalamine); 5-Fluorouracil; 5-Methyltetrahydrofolate; 5-Hydroxy-Sulfapyridine; 5-Hydroxy-Sulfapyridine-O-Glucuronide; 5-hydroxy-fluvastatin; 5-hydroxy-fluvastatin-glucuronide; 6-beta-OH-gliclazide; 6-beta-OH-gliclazide-glucuronide; 6-hydroxy-fluvastatin; 6-hydroxy-fluvastatin-glucuronide; 7-Aminoclonazepam; 7-beta-OH-gliclazide; 7-beta-OH-gliclazide-glucuronide; 7-Dehydrochenodeoxycholate; 3alpha,12alpha-Dihydroxy-7-oxo-5beta-cholanate; 7-hydroxy-Efavirenz; 7-hydroxy-Efavirenz Glucuronide; 8,14-Dihydroxyefavirenz; 8,14-Dihydroxyefavirenz Glucuronide; 8-hydroxy-Efavirenz; 8-hydroxy-Efavirenz Glucuronide; chenodeoxycholate; L-cysteate(1-); N-Hydroxylated Phenacetin; N-Hydroxylated Phenacetin Glucuronide; R-6-Hydroxywarfarin; R-6-Hydroxywarfarin Glucuronate; R-7-Hydroxywarfarin; R-7-Hydroxy Warfarin Glucuronate; R-8-Hydroxywarfarin; R-8-Hydroxywarfarin Glucuronate; S-4-Hydroxywarfarin; S-4-Hydroxywarfarin Glucuronate; S-6-Hydroxywarfarin; S-6-Hydroxywarfarin Glucuronate; Acetate; N-Acetyl-5-Aminosalicylic Acid; Acetyl 4-Aminobenzoylglycine; Acetyl 4-Aminobenzoylglycine Glucuronide; Acetaldehyde; N-acetyl-D-glucosamine; N-Acetylisoniazid; acetaminophen/ paracetamol; Acetaminophen Glucuronide; Acetaminophen glucuronide; Adenosine; Adenosylcobalamin; 2-Oxoglutarate; D-alanine; L-alanine; L-alanyl-L-aspartate; L-alanyl-L-glutamine; L-alanyl-L-glutamate; L-alanylglycine; L-alanyl-L-histidine; L-alanyl-L-leucine; L-alanyl-L-threonine; Allantoin; 4-Hydroxyalprazolam; 4-Hydroxyalprazolam Glucuronide; Alpha-Hydroxyalprazolam; Alpha-Hydroxyalprazolam Glucuronide; Desmethylalfentanil (AM14); Desmethylalfentanil Glucuronide (AM14 Glucuronide); AM1c (cyclosporine); AM1c-glucuronide (cyclosporine); N-(4-Hydroxyphenyl)Propanamide (AM5); N-(4-Hydroxyphenyl)Propanamide Glucuronide (AM5 Glucuronide); Desmethylnoralfentanil (AM6); Desmethylnoralfentanil Glucuronide (AM6 Glucuronide); Amiodarone; Carboxylamiodarone (M12); Carboxylamiodarone Glucuronide (M19); Amiodarone Glucuronide (M16); 4-Aminobenzoylglycine; 4-Aminobenzoylglycine Glucuronide; Oxidation Product Of M3 M6; Amantadine M6 Glucuronide; 7-Amino Nitrozepam; L-arabinose; Arbutin; L-arginine; L-asparagine; arsenite; arsenate; L-aspartate; atorvastatin-acid; atorvastatin-acyl-glucuronide / G2; atorvastatin-ether-glucuronide -G1; atorvastatin-lactone; atorvastatin-lactone-ether-glucuronide / G3; (Bis-(P-Hydroxyphenyl)-Pyridyl-2-Methane; Bis-(P-Hydroxy-Phenyl)-Pyridyl-2-Methane Glucuronide; BILR 355; BILR M10; BILR M12; BILR M14; BILR M15; BILR M16.
Boundary reactions, extracellular space, both ways: BILR M7; Bosentan; Bosentan Glucuronide; Biotin; butanesulfonate; benzoate; Benzoic Acid Glucuronide; Benzamide; calcium(2+); S-carboxy ibuprofen; S-carboxy ibuprofen glucuronide; Cob(I)alamin; Cob(II)alamin; Carbamazepine; Carbamazepine Glucuronide; Cadmium; CD6168; CD6168 Glucuronide; L-cysteinylglycine; Chloramphenicol; Chloramphenicol 3-Glucuronide; Choline; Cholate; Citrate; Chloride; Celecoxib; Carboxycelecoxib; Carboxycelecoxib Glucuronide; Celecoxib Glucuronide; Clopidogrel Carboxylic Acid; Clopidogrel Acyl-Beta-D-Glucuronide; Carbon dioxide; Co2+; L-Carnitine; cerivastatin-M1; cerivastatin-M23; cytosine; crotonobetaine; Cu2+; cerivastatin-M1-glucuronide; cerivastatin-M23-glucuronide; Cyanate; Cytidine; Clonazepam; Deaminated Amiodarone (M5); Deaminated Amiodarone Glucuronide (M14); 2-deoxyadenosine; Diclofenac; Diclofenac Acyl Glucuronide; deoxycholic acid; Deoxycytidine; Di-N-Desethylamiodarone (DDEA); Di-N-Desethylamiodarone Glucuronide Conjugate (DDEA_Glc); Desmethylastemizole; Desmethylastemozole Glucuronide; Gemcitabine; 2,2-Difluorodeoxyuridine; glycochenodeoxycholate; Deoxyguanosine; 2,3-dihydroxicinnamic acid; 3-(2,3-Dihydroxyphenyl)propanoate; Digoxin; Digoxin 16-Glucuronide; Deoxyinosine; Deleobuvir; Deleobuvir Glucuronide; Dimethylamine; Dimethyl sulfide; Dimethyl sulfoxide; 5-O-Desmethyl Donepezil; 6-O-Desmethyldonepezil; Donepezil Metabolite M11; Donepezil Metabolite M12; Donepezil Metabolite M13; Donepezil Metabolite M14; Donepezil Metabolite M9; Etravarine Dihydroxylated (M4, M5, M6); Etravarine Dihydroxylated Glucuronide; Dihydroxyvoriconazole; Dihydroxyvoriconazole Glucuronide; Dopamine; 2-deoxy-D-ribose; Deoxyuridine; Dextrorphan; Dextrorphan O-Glucuronide; Efavirenz; Efavirenz Glucuronide; Eltrombopag; Eltrombopag Glucuronide (M2); Eltrombopag M3 (Glucuronide Conjugate); Eltrombopag M4 (Glucuronide Conjugate); Estradiol c; 17beta-estradiol 3-glucosiduronic acid; Estriol c; 16-Glucuronide-estriol; Estrone cytosol; estrone 3-glucosiduronic acid; Ethanolamine; ethanesulfonate; Ethanol; Ezetimibe; Ezetimibe Glucuronide; formaldehyde; 5-Fluorocytosine; Fe2+; Fe3+; Ferrichrome; Folate; Formate; D-Fructose; D-Fructuronate; L-Fucose 1-phosphate; Fumarate; fluvastatin; fluvstatin-glucuronide; des-isopropyl-dihydro-fluvastatin-tetranor; des-isopropyl-dihydro-fluvastatin-tetranor-glucuronide; D-Glucose 6-phosphate; D-Galactose; D-Galactarate; D-Galactonate; galactitol; D-Galacturonate; D-Glucosamine; gamma-butyrobetaine; glycocholate; glucuronide-conjugate of 3-methoxy-acetaminophen; D-glucose; D-gluconate; D-glucarate(2-); D-glucuronate; L-glutamine; Galantamine; Galantamine Glucuronide; L-glutamate; Glycine; Glycyl-L-asparagine; Glycyl-L-aspartate; glycine betaine; Glycerol; Glycerol 3-phosphate; Gly-Cys; Glycyl-L-glutamine; Glycyl-L-glutamate; Glycylleucine; Glycyl-L-methionine; Glycylphenylalanine; Glycylproline; Glycyl-L-tyrosine; Gemfibrozil.
Boundary reactions, extracellular space, both ways: Gemfibrozil 1-O-Beta-Glucuronide; Gemfibrozil M1 (4-Ring Hydroxylated Metabolite); Gemfibrozil M2 (Benzyl Alcohol Metabolite); Gemfibrozil M3 (Benzoic Acid Metabolite); M3 Glucuronide; M2 Glucuronide; M1 Glucuronide; Guanosine; glucuronide-thiomethyl-acetaminophen conjugate; proton; Hydrogen; Water; Hexadecanoate (n-C16:0); hexanesulfonate; Hg2+; L-histidine; Hesperetin; Hesperetin 3,7-Diglucuronide; Hesperetin 3-O-Glucuronide (Aglycone Of Hesperidin); Hesperetin 3-O-Sulfate; Hesperetin 3-O-Glucuronide 7-Sulfate; Hesperetin 7-O-Glucuronide (Aglycone Of Hesperidin); Hesperetin 7-O-Sulfate; Hesperetin 7-O-Glucuronide 3-Sulfate; Hypoxanthine; ibuprofen-S; ibuprofen acyl glucuronide; L-Idonate; L-isoleucine; Indomethacin; Indomethacin Glucuronide; indole-3-acetate; Indole; Inosine; Indinavir; Indanyl Glucuronide M1; Isethionic acid; Isoniazid; Isosorbide 5-Mononitrate; Isosorbide 5-Mononitrate 2-Beta-D-Glucuronide; potassium; Ketoprofen (2-(3-Benzoylphenyl)Propionic Acid); Ketoprofen Glucuronide; D-lactate; L-lactate; Lactulose; Lactose; L-leucine; Losartan-E3174/ losartan-M6; Losartan; Losartan-N1-glucuronide; Losartan-M4 (glucuronide derivative); Losartan-N2-glucuronide / Losartan-M7; L-lysine; L-malate; Maltose; Maltohexaose; maltotriose; D-Mannose; D-Mannose 6-phosphate; mannotriose (beta-1,4); Midazolam; Midazolam Glucuronide; Midazolam-Glucuronide; Melibiose; methanol; D-Methionine; L-methionine; L-methionyl-L-alanine; L-methionine-R-sulfoxide; L-Methionine Sulfoxide; magnesium; Misonidazole; Misonidazole Glucuronide; Mn2+; D-Mannitol; 3-(n-Morpholino)Propanesulfonic Acid; Menaquinone 7; Menaquinone 8; Morphine; Morphine 3-Glucuronide; Morphine 6-Glucuronide; methanesulfonate; Metronidazole; Metronidazole Beta-D-Glucuronide; Sodium; Nicotinate; Nicotinamide; Nitrosochloramphenicol; Ammonium; NMN; Nitrite; Nitrate; Nisoldipine (M5); Nisoldipine (M5) Glucuronide; Norverapamil; Norverapamil Glucuronide; Nitrazepam, Benzalin, Neozepam; O2; octadecanoate (n-C18:0); O-Desmethylepigalantamine; O-Desmethylepigalantamine Glucuronide; O-Desmethylgalantamine; O-Desmethylgalantamine Glucuronide; Etravarine Monohydroxylated (M1, M2, M3); Etravarine Monohydroxylated Glucuronide (M7); P-Hydroxyphenobarbital; Phenobarbital O-Glucuronide; Ornithine; oxalate(2-); phenylacetate; Lead; p-Cresol; L-phenylalanine; Protoheme; p-hydroxyphenylpropionic acid; 3-(3-Hydroxyphenyl)Propionate Glucuronide; Phenacetin Glucuronide; hydrogenphosphate; Pimelate; (R)-Pantothenate; Propionate; Diphosphate; Phenylpropanoate; L-proline; Probenecid; Probenecid Acyl Beta-D-Glucuronide; Prontosil; Prontosil Glucuronide; Propranolol; Propranolol Glucuronide; Paroxetine Mi; Paroxetine Mii; Paroxetine Mii Glucuronide; Paroxetine Mi Glucuronide; Putrescine; pitavastatin; pitavastatin-glucuronide; pravastatin; pravastatin glucuronide; Pyridoxamine; Pyridoxal; Pyridoxine; R406; Lactam N-Glucuronide Of R406; R529; Glucuronide R529; R788 (Fostamatinib); Regorafenib; regorafenib-N-ß-glucuronide.
Boundary reactions, extracellular space, both ways: Repaglinide; Repaglinide Acyl-Beta-D-Glucuronide; D-ribose; Riboflavin; SKF 104557 (N-Despropyl Ropinirole); SKF 104557 Carbamyl Glucuronide; SKF 96990; SKF 96990 Glucuronide; Hydroxy Ropinirole; SKF 89124 Glucuronide; rosuvastatin; rosuvastatin-glucuronide; Salicin; Sb-611855 (Intermediate Of M3); Sb_Y (Intermediate Of M4); D-glucitol; SCH 488128; SCH 57871; SCH 57871 Glucuronide; selenate; selenite; D-serine; L-serine; Nw 1689 (N-Dealkylated Safinamide); Nw 1689 Acyl Glucuronide; Sulfathiazole; Sulfathiazole Glucuronide; Siroheme; simvastatin-acyl-glucuronide; 2-Sulfamoylacetylphenol; 2-Sulfamoylacetylphenol Glucuronide; simvastatin dihydroxy acid form; SN-38; SN38 glucuronide; sulfate; Spermidine; Sulfinpyrazone; Sulfinpyrazone Glucuronide; Sulfinpyrazone Sulfone; Sulfinpyrazone Sulfone Glucuronide; Sitagliptin; Sitagliptin M3 (Ether Glucuronide Conjugate Of A Hydroxylated Derivative); Sitagliptin M4 (N-Carbomyl Glucuronide Conjugate); Succinate; Sucrose; sulfoacetate; D-Tagaturonate; N-(2-Methyl-3-Chlorophenyl)-Anthranilic Acid; Taurine; taurocholate; taurochenodeoxycholate; Taurodeoxycholic acid; Troglitazone; Troglitazone Glucuronide; 5,6,7,8-Tetrahydrofolate; Thiamin; L-threonine; thiomethyl-sulphoxide-conjugate-acetaminophen; Thymidine; Tolfenamic Acid; Tolfenamic Acid 1A; Tolfenamic Acid 1B; Tolfenamic Acid 1X; Tolfenamic Acid 2; Tolfenamic Acid 2A; Tolfenamic Acid 3; Tolfenamic Acid 4; N-(2-Hydroxymethyl-3-Chlorophenyl)-Anthranilic Acid; N-(2-Hydroxymethyl-3-Chloro-4-Hydroxyphenyl)-Anthranilic Acid; N-(2-Formyl-3-Chlorophenyl) Anthranilic Acid; N-(2-Methyl-3- Chloro-4-Hydroxyphenyl)-Anthranilic Acid; Tolfenamic Acid M4A; N-(2-Methyl-3-Chloro-5-Hydroxyphenyl)-Anthranilic Acid; Tolfenamic Acid M5A; Tolfenamic Acid M5B; N-(2-Carboxy-3-Chlorophenyl)-Anthranilic Acid; N-(2-Methyl-3-Chloro-4-Metoxyphenyl)-Anthranilic Acid; Telmisartan; Telmisartan Glucuronide; trimethylamine; thiomethyl-conjugate-acetaminophen; Trimethylamine N-oxide; Tolcapone; Tolcapone N-Acetyl Amino Metabolite; Tolcapone N-Acetyl Amino Glucuronide; Tolcapone Amine Derivative; Tolcapone Amine Glucuronide; Tolcapone 3-Beta-D-Glucuronide; Tempol 1-O-Glucuronide And 4-O-Glucoside; Tempol 4-O-Glucoside; Tempol 4-O-Glucuronide; Tempol Hydroxylamine; Trehalose; L-tryptophan; thiomethyl-sulphoxide-acetaminophen-glucuronide; thiosulfate(2-); tetradecanoate (n-C14:0); L-tyrosine; uracil; Uridine; L-valine; Xanthine; aldehydo-D-xylose; Zinc.

Genes: BC13_RS03995, WP_000072067.1, WP_001411704.1, BC13_RS07150, WP_000833607.1, WP_024178323.1, WP_000918827.1, WP_000833628.1, BC13_RS21230, WP_001295576.1, BC13_RS16560, BC13_RS03465, BC13_RS22740, WP_001281251.1, BC13_RS11210, BC13_RS07370, BC13_RS03085, BC13_RS20485, WP_000126695.1, BC13_RS02220, BC13_RS17800, BC13_RS03985, BC13_RS03980, WP_000059116.1, BC13_RS07300, BC13_RS10125, BC13_RS15080, BC13_RS00590, BC13_RS00565, BC13_RS00640, BC13_RS02660, BC13_RS06075, BC13_RS00585, BC13_RS14690, BC13_RS18430, BC13_RS22125, BC13_RS03080, BC13_RS20930, BC13_RS06365, BC13_RS12185, BC13_RS04830, BC13_RS07155, BC13_RS14675, BC13_RS08940, BC13_RS04495, BC13_RS01515, BC13_RS00645, BC13_RS02665, BC13_RS0123945, BC13_RS23505, BC13_RS13845, BC13_RS06660, BC13_RS00635, BC13_RS00655, BC13_RS07975, BC13_RS01860, BC13_RS00620, BC13_RS0126740, BC13_RS14685, BC13_RS11920, BC13_RS03975, BC13_RS06370, BC13_RS00625, BC13_RS06560, BC13_RS00570, BC13_RS09655, BC13_RS00665, BC13_RS00595, BC13_RS00675, BC13_RS22815, BC13_RS13910, BC13_RS09230, BC13_RS00650, BC13_RS14680, BC13_RS00525, WP_000004459.1, BC13_RS00680, BC13_RS00615, BC13_RS05895, BC13_RS06555, BC13_RS02655, BC13_RS17850, BC13_RS20475, BC13_RS04500, BC13_RS00600, BC13_RS00660, BC13_RS00605, BC13_RS04835, BC13_RS22720, BC13_RS0126735, BC13_RS00575, BC13_RS22130, BC13_RS00610, BC13_RS06070, BC13_RS01505, BC13_RS00670, BC13_RS09215, BC13_RS01305, BC13_RS00710, BC13_RS00555, BC13_RS11745, BC13_RS00630, BC13_RS14695, BC13_RS01510, WP_001031057.1, BC13_RS06640, BC13_RS02645, BC13_RS02650, BC13_RS00560, BC13_RS07145, WP_000437371.1, BC13_RS09225, BC13_RS10735, BC13_RS07200, BC13_RS09390, WP_000239733.1, BC13_RS03970